A KEGG organism pathway
Organism: Oscillatoria nigro-viridis (Prokaryotes > Bacteria > Cyanobacteriota > Phormidium) (part 1 of 2)
Derived from the reference map by orthology, which does not show that the pathway is active here.

## Reaction sequence 1
1) L-Glutamate => L-Glutamyl-tRNA(Glu). tRNA(Glu) + L-Glutamate + ATP <=> L-Glutamyl-tRNA(Glu) + Diphosphate + AMP (R05578, EC 6.1.1.17). Catalysed by glutamyl-tRNA synthetase: Osc7112_6133.
2) L-Glutamyl-tRNA(Glu) => (S)-4-Amino-5-oxopentanoate. L-Glutamyl-tRNA(Glu) + NADPH + H+ <=> (S)-4-Amino-5-oxopentanoate + tRNA(Glu) + NADP+ (R04109, EC 1.2.1.70). Catalysed by glutamyl-tRNA reductase: Osc7112_4213.
3) (S)-4-Amino-5-oxopentanoate => 5-Aminolevulinate. 5-Aminolevulinate <=> (S)-4-Amino-5-oxopentanoate (R02272, EC 5.4.3.8). Catalysed by glutamate-1-semialdehyde 2,1-aminomutase: Osc7112_5197.
4) 5-Aminolevulinate => Porphobilinogen. 2 5-Aminolevulinate <=> Porphobilinogen + 2 H2O (R00036, EC 4.2.1.24). Catalysed by porphobilinogen synthase: Osc7112_2304.
5) Porphobilinogen => Hydroxymethylbilane. 4 Porphobilinogen + H2O <=> Hydroxymethylbilane + 4 Ammonia (R00084, EC 2.5.1.61). Catalysed by hydroxymethylbilane synthase: Osc7112_2743.
6) Hydroxymethylbilane => Uroporphyrinogen III. Hydroxymethylbilane <=> Uroporphyrinogen III + H2O (R03165, EC 4.2.1.75). Catalysed by uroporphyrinogen III methyltransferase / synthase: Osc7112_4371.
7) Uroporphyrinogen III => Coproporphyrinogen III. Uroporphyrinogen III <=> Coproporphyrinogen III + 4 CO2 (R03197, EC 4.1.1.37). Catalysed by uroporphyrinogen decarboxylase: Osc7112_4562.
8) Coproporphyrinogen III => Protoporphyrinogen IX. Coproporphyrinogen III + Oxygen <=> Protoporphyrinogen IX + 2 CO2 + 2 H2O (R03220, EC 1.3.3.3). Catalysed by coproporphyrinogen III oxidase: Osc7112_2170. Alternatively: Coproporphyrinogen III + 2 S-Adenosyl-L-methionine <=> Protoporphyrinogen IX + 2 CO2 + 2 L-Methionine + 2 5'-Deoxyadenosine (R06895, EC 1.3.98.3). Catalysed by oxygen-independent coproporphyrinogen III oxidase: Osc7112_1424.
9) Protoporphyrinogen IX => Protoporphyrin. Protoporphyrinogen IX + 3 Oxygen <=> Protoporphyrin + 3 Hydrogen peroxide (R03222, EC 1.3.3.4). Catalysed by protoporphyrinogen/coproporphyrinogen III oxidase: Osc7112_3477.
10) Protoporphyrin => Heme. Protoporphyrin + Fe2+ <=> Heme + 2 H+ (R00310, EC 4.98.1.1). Catalysed by protoporphyrin/coproporphyrin ferrochelatase: Osc7112_1665, Osc7112_6122.

## Reaction sequence 2 (genes listed for only part of it)
1) Chorismate <=> Isochorismate (R01717, EC 5.4.4.2). Catalysed by menaquinone-specific isochorismate synthase: Osc7112_5502.
2) Isochorismate => 2-Succinyl-5-enolpyruvyl-6-hydroxy-3-cyclohexene-1-carboxylate. Isochorismate + 2-Oxoglutarate <=> 2-Succinyl-5-enolpyruvyl-6-hydroxy-3-cyclohexene-1-carboxylate + CO2 (R08165, EC 2.2.1.9). Catalysed by 2-succinyl-5-enolpyruvyl-6-hydroxy-3-cyclohexene-1-carboxylate synthase: Osc7112_5504.
3) 2-Succinyl-5-enolpyruvyl-6-hydroxy-3-cyclohexene-1-carboxylate => (1R,6R)-6-Hydroxy-2-succinylcyclohexa-2,4-diene-1-carboxylate. 2-Succinyl-5-enolpyruvyl-6-hydroxy-3-cyclohexene-1-carboxylate <=> (1R,6R)-6-Hydroxy-2-succinylcyclohexa-2,4-diene-1-carboxylate + Pyruvate (R08166, EC 4.2.99.20). Catalysed by 2-succinyl-6-hydroxy-2,4-cyclohexadiene-1-carboxylate synthase: Osc7112_5498.
4) (1R,6R)-6-Hydroxy-2-succinylcyclohexa-2,4-diene-1-carboxylate => 2-Succinylbenzoate. 2-Succinylbenzoate + H2O <=> (1R,6R)-6-Hydroxy-2-succinylcyclohexa-2,4-diene-1-carboxylate (R04031, EC 4.2.1.113). Catalysed by o-succinylbenzoate synthase: Osc7112_5497.
5) 2-Succinylbenzoate => 2-Succinylbenzoyl-CoA. ATP + 2-Succinylbenzoate + CoA <=> AMP + Diphosphate + 2-Succinylbenzoyl-CoA (R04030, EC 6.2.1.26). Catalysed by o-succinylbenzoate---CoA ligase: Osc7112_5496.
6) 2-Succinylbenzoyl-CoA => 1,4-Dihydroxy-2-naphthoyl-CoA. 2-Succinylbenzoyl-CoA <=> 1,4-Dihydroxy-2-naphthoyl-CoA + H2O (R07263, EC 4.1.3.36). Catalysed by naphthoate synthase: Osc7112_2522.
7) 1,4-Dihydroxy-2-naphthoyl-CoA => 1,4-Dihydroxy-2-naphthoate. 1,4-Dihydroxy-2-naphthoyl-CoA + H2O <=> 1,4-Dihydroxy-2-naphthoate + CoA (R07262, EC 3.1.2.28). Catalysed by 1,4-dihydroxy-2-naphthoyl-CoA hydrolase: Osc7112_5494.
8) 1,4-Dihydroxy-2-naphthoate => 2-Carboxy-1,4-naphthoquinone. Reaction R12254. No gene is listed for this step.
9) 2-Carboxy-1,4-naphthoquinone + Phytyl diphosphate => 2-Phytyl-1,4-naphthoquinone. Phytyl diphosphate + 2-Carboxy-1,4-naphthoquinone <=> 2-Phytyl-1,4-naphthoquinone + Diphosphate + CO2 (R12255, EC 2.5.1.130). Catalysed by 2-carboxy-1,4-naphthoquinone phytyltransferase: Osc7112_5501.
10) 2-Phytyl-1,4-naphthoquinone => Demethylphylloquinol. 2-Phytyl-1,4-naphthoquinone + NADPH + H+ <=> Demethylphylloquinol + NADP+ (R11061, EC 1.6.5.12). Catalysed by demethylphylloquinone reductase: Osc7112_2336.
11) Demethylphylloquinol => Phylloquinol. Demethylphylloquinol + S-Adenosyl-L-methionine <=> Phylloquinol + S-Adenosyl-L-homocysteine (R04994, EC 2.1.1.329). Catalysed by demethylphylloquinol methyltransferase: Osc7112_5572.

## Reaction sequence 3
1) Phytyl diphosphate + Homogentisate => 2-Methyl-6-phytylquinol. Phytyl diphosphate + Homogentisate <=> 2-Methyl-6-phytylquinol + Diphosphate + CO2 (R07500, EC 2.5.1.115). Catalysed by homogentisate phytyltransferase / homogentisate geranylgeranyltransferase: Osc7112_4374.
2) 2-Methyl-6-phytylquinol => 2,3-Dimethyl-5-phytylquinol. 2-Methyl-6-phytylquinol + S-Adenosyl-L-methionine <=> 2,3-Dimethyl-5-phytylquinol + S-Adenosyl-L-homocysteine (R07501, EC 2.1.1.295). Catalysed by MPBQ/MSBQ methyltransferase: Osc7112_6030.
3) 2,3-Dimethyl-5-phytylquinol <=> gamma-Tocopherol (R07502, EC 5.5.1.24). Catalysed by tocopherol cyclase: Osc7112_5394.
4) gamma-Tocopherol => alpha-Tocopherol. S-Adenosyl-L-methionine + gamma-Tocopherol <=> S-Adenosyl-L-homocysteine + alpha-Tocopherol (R07236, EC 2.1.1.95). Catalysed by tocopherol O-methyltransferase: Osc7112_4375.
5) From the product of step 1: 2-Methyl-6-phytylquinol <=> delta-Tocopherol (R07503, EC 5.5.1.24). Catalysed by tocopherol cyclase: Osc7112_5394.
6) delta-Tocopherol => beta-Tocopherol. delta-Tocopherol + S-Adenosyl-L-methionine <=> beta-Tocopherol + S-Adenosyl-L-homocysteine (R07504, EC 2.1.1.95). Catalysed by tocopherol O-methyltransferase: Osc7112_4375.
7) From the substrate of step 1: Geranylgeranyl diphosphate + Homogentisate => 6-Geranylgeranyl-2-methylbenzene-1,4-diol. Geranylgeranyl diphosphate + Homogentisate <=> Diphosphate + 6-Geranylgeranyl-2-methylbenzene-1,4-diol + CO2 (R10708, EC 2.5.1.116). Catalysed by homogentisate phytyltransferase / homogentisate geranylgeranyltransferase: Osc7112_4374.
8) 6-Geranylgeranyl-2-methylbenzene-1,4-diol => 6-Geranylgeranyl-2,3-dimethylbenzene-1,4-diol. S-Adenosyl-L-methionine + 6-Geranylgeranyl-2-methylbenzene-1,4-diol <=> S-Adenosyl-L-homocysteine + 6-Geranylgeranyl-2,3-dimethylbenzene-1,4-diol (R10710, EC 2.1.1.295). Catalysed by MPBQ/MSBQ methyltransferase: Osc7112_6030.
9) 6-Geranylgeranyl-2,3-dimethylbenzene-1,4-diol => gamma-Tocotrienol. gamma-Tocotrienol <=> 6-Geranylgeranyl-2,3-dimethylbenzene-1,4-diol (R10624, EC 5.5.1.24). Catalysed by tocopherol cyclase: Osc7112_5394.
10) gamma-Tocotrienol => alpha-Tocotrienol. S-Adenosyl-L-methionine + gamma-Tocotrienol <=> S-Adenosyl-L-homocysteine + alpha-Tocotrienol (R10491, EC 2.1.1.95). Catalysed by tocopherol O-methyltransferase: Osc7112_4375.
11) From the product of step 7: 6-Geranylgeranyl-2-methylbenzene-1,4-diol => delta-Tocotrienol. delta-Tocotrienol <=> 6-Geranylgeranyl-2-methylbenzene-1,4-diol (R10623, EC 5.5.1.24). Catalysed by tocopherol cyclase: Osc7112_5394.
12) delta-Tocotrienol => beta-Tocotrienol. S-Adenosyl-L-methionine + delta-Tocotrienol <=> S-Adenosyl-L-homocysteine + beta-Tocotrienol (R10492, EC 2.1.1.95). Catalysed by tocopherol O-methyltransferase: Osc7112_4375.

## Reaction sequence 4
1) UMP <=> UDP. ATP + UMP <=> ADP + UDP (R00158, EC 2.7.4.22). Catalysed by uridylate kinase: Osc7112_6206.
2) UDP <=> UTP. ATP + UDP <=> ADP + UTP (R00156, EC 2.7.4.6). Catalysed by nucleoside-diphosphate kinase: Osc7112_0809.
3) UTP => CTP. ATP + UTP + Ammonia <=> ADP + Orthophosphate + CTP (R00571, EC 6.3.4.2). Catalysed by CTP synthase: Osc7112_1099. Alternatively: ATP + UTP + L-Glutamine + H2O <=> ADP + Orthophosphate + CTP + L-Glutamate (R00573, EC 6.3.4.2). Catalysed by CTP synthase: Osc7112_1099.
4) CTP <=> CDP. ATP + CDP <=> ADP + CTP (R00570, EC 2.7.4.6). Catalysed by nucleoside-diphosphate kinase: Osc7112_0809.

## Reaction sequence 5
1) L-Aspartate => Iminoaspartate. L-Aspartate + Oxygen <=> Iminoaspartate + Hydrogen peroxide (R00481, EC 1.4.3.16). Catalysed by L-aspartate oxidase: Osc7112_4739.
2) Iminoaspartate => Quinolinate. Quinolinate + 2 H2O + Orthophosphate <=> Iminoaspartate + Glycerone phosphate (R04292, EC 2.5.1.72). Catalysed by quinolinate synthase: Osc7112_0765.
3) Quinolinate => Nicotinate D-ribonucleotide. Nicotinate D-ribonucleotide + Diphosphate + CO2 <=> Quinolinate + 5-Phospho-alpha-D-ribose 1-diphosphate (R03348, EC 2.4.2.19). Catalysed by nicotinate-nucleotide pyrophosphorylase (carboxylating): Osc7112_3279.
4) Nicotinate D-ribonucleotide => Deamino-NAD+. ATP + Nicotinate D-ribonucleotide <=> Diphosphate + Deamino-NAD+ (R03005, EC 2.7.7.18). Catalysed by nicotinate-nucleotide adenylyltransferase: Osc7112_4897, Osc7112_5977.
5) Deamino-NAD+ => NAD+. ATP + Deamino-NAD+ + L-Glutamine + H2O <=> AMP + Diphosphate + NAD+ + L-Glutamate (R00257, EC 6.3.5.1). Catalysed by NAD+ synthase (glutamine-hydrolysing): Osc7112_5974.

## Reaction sequence 6
1) Pimeloyl-[acyl-carrier protein] => 8-Amino-7-oxononanoate. Pimeloyl-[acyl-carrier protein] + L-Alanine <=> 8-Amino-7-oxononanoate + Acyl-carrier protein + CO2 (R10124, EC 2.3.1.47). Catalysed by 8-amino-7-oxononanoate synthase: Osc7112_2450.
2) New starting compound: Pimeloyl-CoA => 8-Amino-7-oxononanoate. Pimeloyl-CoA + L-Alanine <=> 8-Amino-7-oxononanoate + CoA + CO2 (R03210, EC 2.3.1.47). Catalysed by 8-amino-7-oxononanoate synthase: Osc7112_2450.
3) 8-Amino-7-oxononanoate => 7,8-Diaminononanoate. S-Adenosyl-L-methionine + 8-Amino-7-oxononanoate <=> S-Adenosyl-4-methylthio-2-oxobutanoate + 7,8-Diaminononanoate (R03231, EC 2.6.1.62). Catalysed by adenosylmethionine---8-amino-7-oxononanoate aminotransferase: Osc7112_1722.
4) 7,8-Diaminononanoate => Dethiobiotin. ATP + 7,8-Diaminononanoate + CO2 <=> ADP + Orthophosphate + Dethiobiotin (R03182, EC 6.3.3.3). Catalysed by dethiobiotin synthetase: Osc7112_3219.
5) Dethiobiotin => Biotin. Dethiobiotin + Sulfur donor + 2 S-Adenosyl-L-methionine + 2 e- + 2 H+ <=> Biotin + 2 L-Methionine + 2 5'-Deoxyadenosine (R01078, EC 2.8.1.6). Catalysed by biotin synthase: Osc7112_1723.

## Reaction sequence 7
1) GTP => (8S)-3',8-Cyclo-7,8-dihydroguanosine 5'-triphosphate. GTP + S-Adenosyl-L-methionine + Reduced acceptor <=> (8S)-3',8-Cyclo-7,8-dihydroguanosine 5'-triphosphate + 5'-Deoxyadenosine + L-Methionine + Acceptor (R09394, EC 4.1.99.22). Catalysed by GTP 3',8-cyclase: Osc7112_1831.
2) (8S)-3',8-Cyclo-7,8-dihydroguanosine 5'-triphosphate => Precursor Z. (8S)-3',8-Cyclo-7,8-dihydroguanosine 5'-triphosphate + H2O <=> Precursor Z + Diphosphate (R11372, EC 4.6.1.17). Catalysed by cyclic pyranopterin monophosphate synthase: Osc7112_0542.
3) Precursor Z => Molybdopterin. Precursor Z + 2 Thiocarboxy-[sulfur-carrier protein] <=> Molybdopterin + 2 Sulfur-carrier protein (R09395, EC 2.8.1.12). Catalysed by molybdopterin synthase catalytic subunit: Osc7112_2025.
4) Molybdopterin => Adenylated molybdopterin. ATP + Molybdopterin <=> Diphosphate + Adenylated molybdopterin (R09726, EC 2.7.7.75). Catalysed by molybdopterin adenylyltransferase: Osc7112_1486.
5) Adenylated molybdopterin => Molybdoenzyme molybdenum cofactor. Adenylated molybdopterin + Molybdate <=> Molybdoenzyme molybdenum cofactor + AMP + H2O (R09735, EC 2.10.1.1). Catalysed by molybdopterin molybdotransferase: Osc7112_5679.

## Reaction sequence 8
1) IMP => N6-(1,2-Dicarboxyethyl)-AMP. GTP + IMP + L-Aspartate <=> GDP + Orthophosphate + N6-(1,2-Dicarboxyethyl)-AMP (R01135, EC 6.3.4.4). Catalysed by adenylosuccinate synthase: Osc7112_4919.
2) N6-(1,2-Dicarboxyethyl)-AMP => AMP. N6-(1,2-Dicarboxyethyl)-AMP <=> Fumarate + AMP (R01083, EC 4.3.2.2). Catalysed by adenylosuccinate lyase: Osc7112_1788.
3) AMP => ADP. ATP + AMP <=> 2 ADP (R00127, EC 2.7.4.3). Catalysed by adenylate kinase: Osc7112_5251, Osc7112_5546.
4) ADP => ATP. ATP + NDP <=> ADP + Nucleoside triphosphate (R00331, EC 2.7.4.6). Catalysed by nucleoside-diphosphate kinase: Osc7112_0809.

## Reaction sequence 9
1) Octanoyl-[acp] => [Lipoyl-carrier protein E2]-N6-octanoyl-L-lysine. Octanoyl-[acp] + Lipoyl-carrier protein E2 <=> [Lipoyl-carrier protein E2]-N6-octanoyl-L-lysine + Acyl-carrier protein (R12427, EC 2.3.1.181). Catalysed by lipoyl(octanoyl) transferase: Osc7112_3542.
2) [Lipoyl-carrier protein E2]-N6-octanoyl-L-lysine => Enzyme N6-(dihydrolipoyl)lysine. [Lipoyl-carrier protein E2]-N6-octanoyl-L-lysine + [Fe-S] cluster scaffold protein carrying a [4Fe-4S]2+ cluster + 2 S-Adenosyl-L-methionine + 2 Reduced [2Fe-2S] ferredoxin + 8 H+ <=> Enzyme N6-(dihydrolipoyl)lysine + [Fe-S] cluster scaffold protein + 2 Hydrogen sulfide + 4 Fe2+ + 2 L-Methionine + 2 5'-Deoxyadenosine + 2 Oxidized [2Fe-2S] ferredoxin (R12423, EC 2.8.1.8). Catalysed by lipoyl synthase: Osc7112_0213, Osc7112_4552.
3) From the substrate of step 1: Octanoyl-[acp] => [Glycine cleavage system H]-N6-octanoyl-L-lysine. Octanoyl-[acp] + Glycine cleavage system H <=> [Glycine cleavage system H]-N6-octanoyl-L-lysine + Acyl-carrier protein (R12428, EC 2.3.1.181). Catalysed by lipoyl(octanoyl) transferase: Osc7112_3542.
4) [Glycine cleavage system H]-N6-octanoyl-L-lysine => Dihydrolipoylprotein. [Glycine cleavage system H]-N6-octanoyl-L-lysine + [Fe-S] cluster scaffold protein carrying a [4Fe-4S]2+ cluster + 2 S-Adenosyl-L-methionine + 2 Reduced [2Fe-2S] ferredoxin + 8 H+ <=> Dihydrolipoylprotein + [Fe-S] cluster scaffold protein + 2 Hydrogen sulfide + 4 Fe2+ + 2 L-Methionine + 2 5'-Deoxyadenosine + 2 Oxidized [2Fe-2S] ferredoxin (R12424, EC 2.8.1.8). Catalysed by lipoyl synthase: Osc7112_0213, Osc7112_4552.

## Reaction sequence 10 (genes listed for only part of it)
1) Uroporphyrinogen III => Precorrin 2. 2 S-Adenosyl-L-methionine + Uroporphyrinogen III <=> 2 S-Adenosyl-L-homocysteine + Precorrin 2 (R03194, EC 2.1.1.107). Catalysed by uroporphyrin-III C-methyltransferase: Osc7112_3206; uroporphyrinogen III methyltransferase / synthase: Osc7112_4371.
2) Precorrin 2 => Sirohydrochlorin. Reaction R03947. No gene is listed for this step.
3) Sirohydrochlorin => Cobalt-sirohydrochlorin. Sirohydrochlorin + Cobalt ion <=> Cobalt-sirohydrochlorin + 2 H+ (R05807, EC 4.99.1.3). Catalysed by sirohydrochlorin cobaltochelatase: Osc7112_3207.
4) Cobalt-sirohydrochlorin => Cobalt-factor III. Cobalt-sirohydrochlorin + S-Adenosyl-L-methionine <=> Cobalt-factor III + S-Adenosyl-L-homocysteine (R05808, EC 2.1.1.151). Catalysed by precorrin-2/cobalt-factor-2 C20-methyltransferase: Osc7112_2346.
5) Cobalt-factor III => Cobalt-precorrin 4. S-Adenosyl-L-methionine + Cobalt-factor III + Reduced acceptor <=> S-Adenosyl-L-homocysteine + Cobalt-precorrin 4 + Acceptor (R11580, EC 2.1.1.272). Catalysed by cobalt-precorrin 5A hydrolase / cobalt-factor III methyltransferase / precorrin-3B C17-methyltransferase: Osc7112_4157.
6) Cobalt-precorrin 4 => Cobalt-precorrin 5A. Cobalt-precorrin 4 + S-Adenosyl-L-methionine <=> Cobalt-precorrin 5A + S-Adenosyl-L-homocysteine (R05810, EC 2.1.1.271). Catalysed by precorrin-4/cobalt-precorrin-4 C11-methyltransferase: Osc7112_4541.
7) Cobalt-precorrin 5A => Cobalt-precorrin 5B. Cobalt-precorrin 5A + H2O <=> Cobalt-precorrin 5B + Acetaldehyde (R07772, EC 3.7.1.12). Catalysed by cobalt-precorrin 5A hydrolase: Osc7112_1936; cobalt-precorrin 5A hydrolase / cobalt-factor III methyltransferase / precorrin-3B C17-methyltransferase: Osc7112_4157.
8) Cobalt-precorrin 5B => Cobalt-precorrin 6. Cobalt-precorrin 5B + S-Adenosyl-L-methionine <=> Cobalt-precorrin 6 + S-Adenosyl-L-homocysteine (R07773, EC 2.1.1.195). Catalysed by cobalt-precorrin-5B (C1)-methyltransferase: Osc7112_4276.
9) Cobalt-precorrin 6 => Cobalt-dihydro-precorrin 6. Cobalt-precorrin 6 + NADH + H+ <=> Cobalt-dihydro-precorrin 6 + NAD+ (R05812, EC 1.3.1.106). Catalysed by precorrin-6A/cobalt-precorrin-6A reductase: Osc7112_4109.
10) Cobalt-dihydro-precorrin 6 => Cobalt-precorrin 7. Cobalt-dihydro-precorrin 6 + S-Adenosyl-L-methionine <=> Cobalt-precorrin 7 + S-Adenosyl-L-homocysteine + CO2 (R07774, EC 2.1.1.196). Catalysed by precorrin-6B C5,15-methyltransferase / cobalt-precorrin-6B C5,C15-methyltransferase: Osc7112_4714, Osc7112_5356; cobalt-precorrin-6B (C15)-methyltransferase: Osc7112_0616.
11) Cobalt-precorrin 7 => Cobalt-precorrin 8. Cobalt-precorrin 7 + S-Adenosyl-L-methionine <=> Cobalt-precorrin 8 + S-Adenosyl-L-homocysteine (R07775, EC 2.1.1.289). Catalysed by precorrin-6B C5,15-methyltransferase / cobalt-precorrin-6B C5,C15-methyltransferase: Osc7112_4714, Osc7112_5356.
12) Cobalt-precorrin 8 <=> Cobyrinate (R05814, EC 5.4.99.60). Catalysed by precorrin-8X/cobalt-precorrin-8 methylmutase: Osc7112_1118, Osc7112_2345, Osc7112_5590.
13) Cobyrinate => Cob(II)yrinate a,c diamide. Cobyrinate + 2 L-Glutamine + 2 ATP + 2 H2O <=> Cob(II)yrinate a,c diamide + 2 L-Glutamate + 2 ADP + 2 Orthophosphate (R05815, EC 6.3.5.11). Catalysed by cobyrinic acid a,c-diamide synthase: Osc7112_2821.

## Reaction sequence 11 (genes listed for only part of it)
1) Uroporphyrinogen III => Precorrin 2. Reaction R03194 (Osc7112_3206, Osc7112_4371), as in step 1 of reaction sequence 10.
2) Precorrin 2 => Precorrin 3A. S-Adenosyl-L-methionine + Precorrin 2 <=> S-Adenosyl-L-homocysteine + Precorrin 3A + H+ (R03948, EC 2.1.1.130). Catalysed by precorrin-2/cobalt-factor-2 C20-methyltransferase: Osc7112_2346.
3) Precorrin 3A => Precorrin 3B. Reaction R05217. No gene is listed for this step.
4) Precorrin 3B => Precorrin 4. S-Adenosyl-L-methionine + Precorrin 3B <=> S-Adenosyl-L-homocysteine + Precorrin 4 (R05180, EC 2.1.1.131). Catalysed by cobalt-precorrin 5A hydrolase / cobalt-factor III methyltransferase / precorrin-3B C17-methyltransferase: Osc7112_4157.
5) Precorrin 4 => Precorrin 5. S-Adenosyl-L-methionine + Precorrin 4 <=> S-Adenosyl-L-homocysteine + Precorrin 5 (R05181, EC 2.1.1.133). Catalysed by precorrin-4/cobalt-precorrin-4 C11-methyltransferase: Osc7112_4541.
6) Precorrin 5 => Precorrin 6X. Reaction R05219. No gene is listed for this step.
7) Precorrin 6X => Precorrin 6Y. Precorrin 6Y + NADP+ <=> Precorrin 6X + NADPH + H+ (R05150, EC 1.3.1.54). Catalysed by precorrin-6A/cobalt-precorrin-6A reductase: Osc7112_4109.
8) Precorrin 6Y => Precorrin 8X. 2 S-Adenosyl-L-methionine + Precorrin 6Y <=> 2 S-Adenosyl-L-homocysteine + Precorrin 8X + CO2 (R05149, EC 2.1.1.132). Catalysed by precorrin-6B C5,15-methyltransferase / cobalt-precorrin-6B C5,C15-methyltransferase: Osc7112_4714, Osc7112_5356.
9) Precorrin 8X <=> Hydrogenobyrinate (R05177, EC 5.4.99.61). Catalysed by precorrin-8X/cobalt-precorrin-8 methylmutase: Osc7112_1118, Osc7112_2345, Osc7112_5590.
10) Hydrogenobyrinate => Hydrogenobyrinate a,c diamide. Hydrogenobyrinate + 2 L-Glutamine + 2 ATP + 2 H2O <=> Hydrogenobyrinate a,c diamide + 2 Orthophosphate + 2 L-Glutamate + 2 ADP (R05224, EC 6.3.5.9). Catalysed by cobyrinic acid a,c-diamide synthase: Osc7112_2821.
11) Hydrogenobyrinate a,c diamide => Cob(II)yrinate a,c diamide. Hydrogenobyrinate a,c diamide + Cobalt ion + ATP + H2O <=> Cob(II)yrinate a,c diamide + Orthophosphate + ADP + H+ (R05227, EC 6.6.1.2). Catalysed by cobaltochelatase CobN: Osc7112_0426.

## Reaction sequence 12 (genes listed for only part of it)
1) GTP => 2,5-Diamino-6-(5-phospho-D-ribosylamino)pyrimidin-4(3H)-one. GTP + 4 H2O <=> Formate + 2,5-Diamino-6-(5-phospho-D-ribosylamino)pyrimidin-4(3H)-one + 2 Orthophosphate (R00425, EC 3.5.4.25). Catalysed by 3,4-dihydroxy 2-butanone 4-phosphate synthase / GTP cyclohydrolase II: Osc7112_5668.
2) 2,5-Diamino-6-(5-phospho-D-ribosylamino)pyrimidin-4(3H)-one => 5-Amino-6-(5'-phosphoribosylamino)uracil. 2,5-Diamino-6-(5-phospho-D-ribosylamino)pyrimidin-4(3H)-one + H2O <=> 5-Amino-6-(5'-phosphoribosylamino)uracil + Ammonia (R03459, EC 3.5.4.26). Catalysed by diaminohydroxyphosphoribosylaminopyrimidine deaminase / 5-amino-6-(5-phosphoribosylamino)uracil reductase: Osc7112_1778.
3) 5-Amino-6-(5'-phosphoribosylamino)uracil => 5-Amino-6-(5'-phospho-D-ribitylamino)uracil. 5-Amino-6-(5'-phospho-D-ribitylamino)uracil + NADP+ <=> 5-Amino-6-(5'-phosphoribosylamino)uracil + NADPH + H+ (R03458, EC 1.1.1.193). Catalysed by diaminohydroxyphosphoribosylaminopyrimidine deaminase / 5-amino-6-(5-phosphoribosylamino)uracil reductase: Osc7112_1778.
4) 5-Amino-6-(5'-phospho-D-ribitylamino)uracil => 5-Amino-6-(1-D-ribitylamino)uracil. Reaction R07280. No gene is listed for this step.
5) New starting compound: D-Ribulose 5-phosphate => L-3,4-Dihydroxybutan-2-one 4-phosphate. D-Ribulose 5-phosphate <=> L-3,4-Dihydroxybutan-2-one 4-phosphate + Formate (R07281, EC 4.1.99.12). Catalysed by 3,4-dihydroxy 2-butanone 4-phosphate synthase / GTP cyclohydrolase II: Osc7112_5668.
6) 5-Amino-6-(1-D-ribitylamino)uracil + L-3,4-Dihydroxybutan-2-one 4-phosphate => 6,7-Dimethyl-8-(D-ribityl)lumazine. 5-Amino-6-(1-D-ribitylamino)uracil + L-3,4-Dihydroxybutan-2-one 4-phosphate <=> 6,7-Dimethyl-8-(D-ribityl)lumazine + 2 H2O + Orthophosphate (R04457, EC 2.5.1.78). Catalysed by 6,7-dimethyl-8-ribityllumazine synthase: Osc7112_3781.
7) 6,7-Dimethyl-8-(D-ribityl)lumazine => Riboflavin. 2 6,7-Dimethyl-8-(D-ribityl)lumazine <=> Riboflavin + 5-Amino-6-(1-D-ribitylamino)uracil (R00066, EC 2.5.1.9). Catalysed by riboflavin synthase: Osc7112_2997.
8) Riboflavin => FMN. ATP + Riboflavin <=> ADP + FMN (R00549, EC 2.7.1.26). Catalysed by riboflavin kinase / FMN adenylyltransferase: Osc7112_2891.
9) FMN => FAD. ATP + FMN <=> Diphosphate + FAD (R00161, EC 2.7.7.2). Catalysed by riboflavin kinase / FMN adenylyltransferase: Osc7112_2891.

## Reaction sequence 13
1) Cob(II)yrinate a,c diamide => Adenosyl cobyrinate a,c diamide. 2 ATP + 2 Cob(II)yrinate a,c diamide + [Reduced NADPH---hemoprotein reductase] <=> 2 Triphosphate + 2 Adenosyl cobyrinate a,c diamide + [Oxidized NADPH---hemoprotein reductase] (R12184, EC 2.5.1.17). Catalysed by cob(I)alamin adenosyltransferase: Osc7112_5547; cob(I)alamin adenosyltransferase: Osc7112_1732, Osc7112_5676.
2) Adenosyl cobyrinate a,c diamide => Adenosyl cobyrinate hexaamide. Adenosyl cobyrinate a,c diamide + 4 L-Glutamine + 4 ATP + 4 H2O <=> Adenosyl cobyrinate hexaamide + 4 L-Glutamate + 4 Orthophosphate + 4 ADP (R05225, EC 6.3.5.10). Catalysed by adenosylcobyric acid synthase: Osc7112_4990.
3) Adenosyl cobyrinate hexaamide => Adenosyl cobinamide. ATP + Adenosyl cobyrinate hexaamide + (R)-1-Aminopropan-2-ol <=> ADP + Orthophosphate + Adenosyl cobinamide (R07302, EC 6.3.1.10). Catalysed by adenosylcobinamide-phosphate synthase: Osc7112_6004.

This pathway is Biosynthesis of cofactors - Oscillatoria nigro-viridis.
KEGG pathway oni01240
Class: Pathway map
